Propanoate metabolism in Gardnerella vaginalis
Subsystem of 2702.459 (emmamglass/bacterialvaginosis_interactions), a genome-scale metabolic model of Gardnerella vaginalis. It holds 3 reactions and 3 genes.
The model file names no subsystems; reactions are grouped by the subsystem or pathway that their identifiers have in BiGG, VMH, KEGG or MetaCyc, so a group may be only a fragment of its pathway.
Identifiers like gva:HMPREF0424_0623 are KEGG genes, often of other species, which seem to stand in for this genome's matching genes.

reaction | equation | compartment | EC | gene rule | PMID
ATP:propanoate phosphotransferase | Propionate + ATP <=> ADP + Propionyl phosphate | cytosol | 2.7.2.1, 2.7.2.15 | gva:HMPREF0424_0623 | -
PTAALT-RXN | Phosphate + Propionyl-CoA <=> CoA + Propionyl phosphate | cytosol | 2.3.1.-, 2.3.1.222, 2.3.1.8 | gva:HMPREF0424_0624 | -
2-Oxobutanoate formate lyase | CoA + 2-Oxobutyrate <=> Formate + Propionyl-CoA | cytosol | 2.3.1.-, 2.3.1.54 | gvg:HMPREF0421_20633 | -

Genes: gva:HMPREF0424_0624, gva:HMPREF0424_0623, gvg:HMPREF0421_20633